Exchange and demand reactions in Burkholderia cepacia
Subsystem of Burkholderia cepacia R1808 (ModelSEED/ProjectNotebooks), a genome-scale metabolic model of Burkholderia cepacia. It holds 215 reactions.

Boundary reactions, extracellular space, both ways: Ala-Gln; NH3; D-Malate; Ni2+; Sulfate; butanesulfonate; L-Alanine; D-Glucosamine phosphate; phosphoserine; Molybdate; Ala-Leu; Taurocholate; Lipoamide; Quinate; 2',3'-Cyclic GMP; Thyminose; D-Aspartate; 2',3'-Cyclic CMP; Thiourea; GLCN; gly-glu-L; L-Lactate; Guanosine; D-Glucarate; L-Lysine; Uracil; D-mannose-6-phosphate; Citrate; cGMP; K+; L-Leucine; Vitamin B12r; Phosphate; Nitrite; Djenkolate; Hexanoate; L-Methionine S-oxide; L-Proline; D-Galacturonate; L-Cysteine; Nitrate; Glucuronate; 3-Hydroxyisobutyrate; ethanesulfonate; L-Phenylalanine; D-glucose-6-phosphate; L-Glutamine; L-Cysteate; 6-Phospho-D-gluconate; Cytosine; Sulfanilic acid; Citraconate; Succinate; MOPS; H2O; 3-Phosphoglycerate; gly-pro-L; Taurine; Octopamine; Gly-Tyr; L-Inositol; Cu2+; L-Valine; L-Glutamate; Trimetaphosphate; Mg; D-Mannose1-phosphate; Gp; Cd2+; Formamide; Ala-His; AMP; Histamine; 3-Sulfinoalanine; methanesulfonate; D-Cysteine; 4-Hydroxy-benzylalcohol; 4-Hydroxyphenylacetate; ala-L-asp-L; D-Glucose; Glycerol-3-phosphate; GABA; Phosphoarginine; Ethionine; Gly-Gln; L-Threonine; Na+; Ca2+; trans-4-Hydroxy-L-proline; 5-Aminopentanoate; D-fructose-6-phosphate; 2',3'-Cyclic UMP; D-Alanine; Sulfoacetate; Cystathionine; Phosphocreatine; Phosphoethanolamine; 5-Methylthio-D-ribose; L-Malate; D-O-Phosphoserine; Glucose-1-phosphate; D-Threonine; H+; dTMP; AMP 2'-phosphate; Phenethylamine; gly-asp-L; Sucrose; D-Methionine; Hypotaurine; Tween 80; Malonate; L-Aspartate; L-Serine; Agmatine; 3'-AMP; Vitamin B12; N-Acetyl-D-glucosamine; Amylotriose; 3'-UMP; Glycerol; N-Acetylmethionine; Glycerol 2-phosphate; Maltohexaose; L-methionine R-oxide; XAN; 2-Phosphoglycolate; L-alanylglycine; CO2; Spermidine; Gly-Phe; 5-Oxoproline; 3'-CMP; Maltose; CMP; Tetrathionate; BET; L-Arabinose; GMP; gly-asn-L; Sorbitol; H2S2O3; Hg2+; Butyrate; L-Isoleucine; D-Mannitol; L-Arginine; Acetylcysteine; met-L-ala-L; (S)(+)-Allantoin_C4H6N4O3.
Boundary reactions, extracellular space, both ways: D-Ribose; O2; L-Methionine; Urea; Acetamide; Putrescine; Gly-Leu; Pyruvate; Glycine; Thiamin; 2'-Cytidylic acid; Aminoethanol; Cl-; Lanthionine; Ornithine; 2-Phospho-D-glycerate; D-Lysine; fe3; Cys-Gly; Phosphotyrosine; Formate; D-Lactate; Zn2+; L-Asparagine; D-Serine; 2-Deoxy-D-glucose 6-phosphate; ala-L-glu-L; PPi; L-Tyrosine; Co2+; 2',3'-Cyclic AMP; 3',5'-Cyclic CMP; Acetate; Isethionate; UMP; Triphosphate; D-Mucic acid; ala-L-Thr-L; sorbate; D-Asparagine; Pb; L-Histidine; Phosphocholine; Gly-Met; D-Galactonate; HYXN; Adenine; Ciliatine; Fumarate; Phosphoenolpyruvate; Propionate; Decanoate; Fe2+; Cbl; Cysteamine; Uridine 2'-phosphate; Citrulline; Gly-Cys; Xylose; L-Threonine phosphate; Mn2+; D-Valine; hexanesulfonate; L-Tryptophan.
Boundary reactions, cytosol, both ways: Biomass.